Fatty acid activation (cytosolic) in an organism that the file does not name (part 3 of 5)
Subsystem of ecMouseGEM_batch (ecModels, model), a genome-scale metabolic model of an organism that the file does not name. It holds 1270 reactions and 16 genes.

529. (No8)
   4.6296e-05 prot_Q5F2C3 + pmet_MA-R00283 → ATP + CoA + eicosanoate  (cytosol)
   Genes: Meikin

530. (No9)
   4.6296e-05 prot_O35488 + pmet_MA-R00283 → ATP + CoA + eicosanoate  (cytosol)
   Genes: Slc27a2

531. (arm)
   (13Z)-eicosenoic acid + ATP + CoA → pmet_MA-R00289  (cytosol)
   Genes: Acsbg1 or Acsbg2 or Acsl1 or Acsl3 or Acsl4 or Acsl5 or Acsl6 or Meikin or Slc27a2

532. (No1)
   4.6296e-05 prot_Q99PU5 + pmet_MA-R00289 → (13Z)-eicosenoyl-CoA + AMP + PPi  (cytosol)
   Genes: Acsbg1

533. (reversible) (arm)
   (13Z)-eicosenoyl-CoA + AMP + PPi → pmet_MA-R00289_REV  (cytosol)
   Genes: Acsbg1 or Acsbg2 or Acsl1 or Acsl3 or Acsl4 or Acsl5 or Acsl6 or Meikin or Slc27a2

534. (reversible) (No1)
   4.6296e-05 prot_Q99PU5 + pmet_MA-R00289_REV → (13Z)-eicosenoic acid + ATP + CoA  (cytosol)
   Genes: Acsbg1

535. (reversible) (No2)
   4.6296e-05 prot_Q2XU92 + pmet_MA-R00289_REV → (13Z)-eicosenoic acid + ATP + CoA  (cytosol)
   Genes: Acsbg2

536. (reversible) (No3)
   4.6296e-05 prot_P41216 + pmet_MA-R00289_REV → (13Z)-eicosenoic acid + ATP + CoA  (cytosol)
   Genes: Acsl1

537. (reversible) (No4)
   4.6296e-05 prot_Q9CZW4 + pmet_MA-R00289_REV → (13Z)-eicosenoic acid + ATP + CoA  (cytosol)
   Genes: Acsl3

538. (reversible) (No5)
   4.6296e-05 prot_Q9QUJ7 + pmet_MA-R00289_REV → (13Z)-eicosenoic acid + ATP + CoA  (cytosol)
   Genes: Acsl4

539. (reversible) (No6)
   4.6296e-05 prot_Q8JZR0 + pmet_MA-R00289_REV → (13Z)-eicosenoic acid + ATP + CoA  (cytosol)
   Genes: Acsl5

540. (reversible) (No7)
   4.6296e-05 prot_Q91WC3 + pmet_MA-R00289_REV → (13Z)-eicosenoic acid + ATP + CoA  (cytosol)
   Genes: Acsl6

541. (reversible) (No8)
   4.6296e-05 prot_Q5F2C3 + pmet_MA-R00289_REV → (13Z)-eicosenoic acid + ATP + CoA  (cytosol)
   Genes: Meikin

542. (reversible) (No9)
   4.6296e-05 prot_O35488 + pmet_MA-R00289_REV → (13Z)-eicosenoic acid + ATP + CoA  (cytosol)
   Genes: Slc27a2

543. (No2)
   4.6296e-05 prot_Q2XU92 + pmet_MA-R00289 → (13Z)-eicosenoyl-CoA + AMP + PPi  (cytosol)
   Genes: Acsbg2

544. (No3)
   4.6296e-05 prot_P41216 + pmet_MA-R00289 → (13Z)-eicosenoyl-CoA + AMP + PPi  (cytosol)
   Genes: Acsl1

545. (No4)
   4.6296e-05 prot_Q9CZW4 + pmet_MA-R00289 → (13Z)-eicosenoyl-CoA + AMP + PPi  (cytosol)
   Genes: Acsl3

546. (No5)
   4.6296e-05 prot_Q9QUJ7 + pmet_MA-R00289 → (13Z)-eicosenoyl-CoA + AMP + PPi  (cytosol)
   Genes: Acsl4

547. (No6)
   4.6296e-05 prot_Q8JZR0 + pmet_MA-R00289 → (13Z)-eicosenoyl-CoA + AMP + PPi  (cytosol)
   Genes: Acsl5

548. (No7)
   4.6296e-05 prot_Q91WC3 + pmet_MA-R00289 → (13Z)-eicosenoyl-CoA + AMP + PPi  (cytosol)
   Genes: Acsl6

549. (No8)
   4.6296e-05 prot_Q5F2C3 + pmet_MA-R00289 → (13Z)-eicosenoyl-CoA + AMP + PPi  (cytosol)
   Genes: Meikin

550. (No9)
   4.6296e-05 prot_O35488 + pmet_MA-R00289 → (13Z)-eicosenoyl-CoA + AMP + PPi  (cytosol)
   Genes: Slc27a2

551. (arm)
   (11Z)-eicosenoyl-CoA + AMP + PPi → pmet_MA-R00293  (cytosol)
   Genes: Acsbg1 or Acsbg2 or Acsl1 or Acsl3 or Acsl4 or Acsl5 or Acsl6 or Meikin or Slc27a2

552. (No1)
   4.6296e-05 prot_Q99PU5 + pmet_MA-R00293 → ATP + cis-gondoic acid + CoA  (cytosol)
   Genes: Acsbg1

553. (reversible) (arm)
   ATP + cis-gondoic acid + CoA → pmet_MA-R00293_REV  (cytosol)
   Genes: Acsbg1 or Acsbg2 or Acsl1 or Acsl3 or Acsl4 or Acsl5 or Acsl6 or Meikin or Slc27a2

554. (reversible) (No1)
   4.6296e-05 prot_Q99PU5 + pmet_MA-R00293_REV → (11Z)-eicosenoyl-CoA + AMP + PPi  (cytosol)
   Genes: Acsbg1

555. (reversible) (No2)
   4.6296e-05 prot_Q2XU92 + pmet_MA-R00293_REV → (11Z)-eicosenoyl-CoA + AMP + PPi  (cytosol)
   Genes: Acsbg2

556. (reversible) (No3)
   4.6296e-05 prot_P41216 + pmet_MA-R00293_REV → (11Z)-eicosenoyl-CoA + AMP + PPi  (cytosol)
   Genes: Acsl1

557. (reversible) (No4)
   4.6296e-05 prot_Q9CZW4 + pmet_MA-R00293_REV → (11Z)-eicosenoyl-CoA + AMP + PPi  (cytosol)
   Genes: Acsl3

558. (reversible) (No5)
   4.6296e-05 prot_Q9QUJ7 + pmet_MA-R00293_REV → (11Z)-eicosenoyl-CoA + AMP + PPi  (cytosol)
   Genes: Acsl4

559. (reversible) (No6)
   4.6296e-05 prot_Q8JZR0 + pmet_MA-R00293_REV → (11Z)-eicosenoyl-CoA + AMP + PPi  (cytosol)
   Genes: Acsl5

560. (reversible) (No7)
   4.6296e-05 prot_Q91WC3 + pmet_MA-R00293_REV → (11Z)-eicosenoyl-CoA + AMP + PPi  (cytosol)
   Genes: Acsl6

561. (reversible) (No8)
   4.6296e-05 prot_Q5F2C3 + pmet_MA-R00293_REV → (11Z)-eicosenoyl-CoA + AMP + PPi  (cytosol)
   Genes: Meikin

562. (reversible) (No9)
   4.6296e-05 prot_O35488 + pmet_MA-R00293_REV → (11Z)-eicosenoyl-CoA + AMP + PPi  (cytosol)
   Genes: Slc27a2

563. (No2)
   4.6296e-05 prot_Q2XU92 + pmet_MA-R00293 → ATP + cis-gondoic acid + CoA  (cytosol)
   Genes: Acsbg2

564. (No3)
   4.6296e-05 prot_P41216 + pmet_MA-R00293 → ATP + cis-gondoic acid + CoA  (cytosol)
   Genes: Acsl1

565. (No4)
   4.6296e-05 prot_Q9CZW4 + pmet_MA-R00293 → ATP + cis-gondoic acid + CoA  (cytosol)
   Genes: Acsl3

566. (No5)
   4.6296e-05 prot_Q9QUJ7 + pmet_MA-R00293 → ATP + cis-gondoic acid + CoA  (cytosol)
   Genes: Acsl4

567. (No6)
   4.6296e-05 prot_Q8JZR0 + pmet_MA-R00293 → ATP + cis-gondoic acid + CoA  (cytosol)
   Genes: Acsl5

568. (No7)
   4.6296e-05 prot_Q91WC3 + pmet_MA-R00293 → ATP + cis-gondoic acid + CoA  (cytosol)
   Genes: Acsl6

569. (No8)
   4.6296e-05 prot_Q5F2C3 + pmet_MA-R00293 → ATP + cis-gondoic acid + CoA  (cytosol)
   Genes: Meikin

570. (No9)
   4.6296e-05 prot_O35488 + pmet_MA-R00293 → ATP + cis-gondoic acid + CoA  (cytosol)
   Genes: Slc27a2

571. (arm)
   9-eicosenoic acid + ATP + CoA → pmet_MA-R00297  (cytosol)
   Genes: Acsbg1 or Acsbg2 or Acsl1 or Acsl3 or Acsl4 or Acsl5 or Acsl6 or Meikin or Slc27a2

572. (No1)
   4.6296e-05 prot_Q99PU5 + pmet_MA-R00297 → 9-eicosenoyl-CoA + AMP + PPi  (cytosol)
   Genes: Acsbg1

573. (reversible) (arm)
   9-eicosenoyl-CoA + AMP + PPi → pmet_MA-R00297_REV  (cytosol)
   Genes: Acsbg1 or Acsbg2 or Acsl1 or Acsl3 or Acsl4 or Acsl5 or Acsl6 or Meikin or Slc27a2

574. (reversible) (No1)
   4.6296e-05 prot_Q99PU5 + pmet_MA-R00297_REV → 9-eicosenoic acid + ATP + CoA  (cytosol)
   Genes: Acsbg1

575. (reversible) (No2)
   4.6296e-05 prot_Q2XU92 + pmet_MA-R00297_REV → 9-eicosenoic acid + ATP + CoA  (cytosol)
   Genes: Acsbg2

576. (reversible) (No3)
   4.6296e-05 prot_P41216 + pmet_MA-R00297_REV → 9-eicosenoic acid + ATP + CoA  (cytosol)
   Genes: Acsl1

577. (reversible) (No4)
   4.6296e-05 prot_Q9CZW4 + pmet_MA-R00297_REV → 9-eicosenoic acid + ATP + CoA  (cytosol)
   Genes: Acsl3

578. (reversible) (No5)
   4.6296e-05 prot_Q9QUJ7 + pmet_MA-R00297_REV → 9-eicosenoic acid + ATP + CoA  (cytosol)
   Genes: Acsl4

579. (reversible) (No6)
   4.6296e-05 prot_Q8JZR0 + pmet_MA-R00297_REV → 9-eicosenoic acid + ATP + CoA  (cytosol)
   Genes: Acsl5

580. (reversible) (No7)
   4.6296e-05 prot_Q91WC3 + pmet_MA-R00297_REV → 9-eicosenoic acid + ATP + CoA  (cytosol)
   Genes: Acsl6

581. (reversible) (No8)
   4.6296e-05 prot_Q5F2C3 + pmet_MA-R00297_REV → 9-eicosenoic acid + ATP + CoA  (cytosol)
   Genes: Meikin

582. (reversible) (No9)
   4.6296e-05 prot_O35488 + pmet_MA-R00297_REV → 9-eicosenoic acid + ATP + CoA  (cytosol)
   Genes: Slc27a2

583. (No2)
   4.6296e-05 prot_Q2XU92 + pmet_MA-R00297 → 9-eicosenoyl-CoA + AMP + PPi  (cytosol)
   Genes: Acsbg2

584. (No3)
   4.6296e-05 prot_P41216 + pmet_MA-R00297 → 9-eicosenoyl-CoA + AMP + PPi  (cytosol)
   Genes: Acsl1

585. (No4)
   4.6296e-05 prot_Q9CZW4 + pmet_MA-R00297 → 9-eicosenoyl-CoA + AMP + PPi  (cytosol)
   Genes: Acsl3

586. (No5)
   4.6296e-05 prot_Q9QUJ7 + pmet_MA-R00297 → 9-eicosenoyl-CoA + AMP + PPi  (cytosol)
   Genes: Acsl4

587. (No6)
   4.6296e-05 prot_Q8JZR0 + pmet_MA-R00297 → 9-eicosenoyl-CoA + AMP + PPi  (cytosol)
   Genes: Acsl5

588. (No7)
   4.6296e-05 prot_Q91WC3 + pmet_MA-R00297 → 9-eicosenoyl-CoA + AMP + PPi  (cytosol)
   Genes: Acsl6

589. (No8)
   4.6296e-05 prot_Q5F2C3 + pmet_MA-R00297 → 9-eicosenoyl-CoA + AMP + PPi  (cytosol)
   Genes: Meikin

590. (No9)
   4.6296e-05 prot_O35488 + pmet_MA-R00297 → 9-eicosenoyl-CoA + AMP + PPi  (cytosol)
   Genes: Slc27a2

591. (arm)
   (8Z,11Z)-eicosadienoyl-CoA + AMP + PPi → pmet_MA-R00301  (cytosol)
   Genes: Acsbg1 or Acsbg2 or Acsl1 or Acsl3 or Acsl4 or Acsl5 or Acsl6 or Meikin or Slc27a2

592. (No1)
   4.6296e-05 prot_Q99PU5 + pmet_MA-R00301 → 8,11-eicosadienoic acid + ATP + CoA  (cytosol)
   Genes: Acsbg1

593. (reversible) (arm)
   8,11-eicosadienoic acid + ATP + CoA → pmet_MA-R00301_REV  (cytosol)
   Genes: Acsbg1 or Acsbg2 or Acsl1 or Acsl3 or Acsl4 or Acsl5 or Acsl6 or Meikin or Slc27a2

594. (reversible) (No1)
   4.6296e-05 prot_Q99PU5 + pmet_MA-R00301_REV → (8Z,11Z)-eicosadienoyl-CoA + AMP + PPi  (cytosol)
   Genes: Acsbg1

595. (reversible) (No2)
   4.6296e-05 prot_Q2XU92 + pmet_MA-R00301_REV → (8Z,11Z)-eicosadienoyl-CoA + AMP + PPi  (cytosol)
   Genes: Acsbg2

596. (reversible) (No3)
   4.6296e-05 prot_P41216 + pmet_MA-R00301_REV → (8Z,11Z)-eicosadienoyl-CoA + AMP + PPi  (cytosol)
   Genes: Acsl1

597. (reversible) (No4)
   4.6296e-05 prot_Q9CZW4 + pmet_MA-R00301_REV → (8Z,11Z)-eicosadienoyl-CoA + AMP + PPi  (cytosol)
   Genes: Acsl3

598. (reversible) (No5)
   4.6296e-05 prot_Q9QUJ7 + pmet_MA-R00301_REV → (8Z,11Z)-eicosadienoyl-CoA + AMP + PPi  (cytosol)
   Genes: Acsl4

599. (reversible) (No6)
   4.6296e-05 prot_Q8JZR0 + pmet_MA-R00301_REV → (8Z,11Z)-eicosadienoyl-CoA + AMP + PPi  (cytosol)
   Genes: Acsl5

600. (reversible) (No7)
   4.6296e-05 prot_Q91WC3 + pmet_MA-R00301_REV → (8Z,11Z)-eicosadienoyl-CoA + AMP + PPi  (cytosol)
   Genes: Acsl6

601. (reversible) (No8)
   4.6296e-05 prot_Q5F2C3 + pmet_MA-R00301_REV → (8Z,11Z)-eicosadienoyl-CoA + AMP + PPi  (cytosol)
   Genes: Meikin

602. (reversible) (No9)
   4.6296e-05 prot_O35488 + pmet_MA-R00301_REV → (8Z,11Z)-eicosadienoyl-CoA + AMP + PPi  (cytosol)
   Genes: Slc27a2

603. (No2)
   4.6296e-05 prot_Q2XU92 + pmet_MA-R00301 → 8,11-eicosadienoic acid + ATP + CoA  (cytosol)
   Genes: Acsbg2

604. (No3)
   4.6296e-05 prot_P41216 + pmet_MA-R00301 → 8,11-eicosadienoic acid + ATP + CoA  (cytosol)
   Genes: Acsl1

605. (No4)
   4.6296e-05 prot_Q9CZW4 + pmet_MA-R00301 → 8,11-eicosadienoic acid + ATP + CoA  (cytosol)
   Genes: Acsl3

606. (No5)
   4.6296e-05 prot_Q9QUJ7 + pmet_MA-R00301 → 8,11-eicosadienoic acid + ATP + CoA  (cytosol)
   Genes: Acsl4

607. (No6)
   4.6296e-05 prot_Q8JZR0 + pmet_MA-R00301 → 8,11-eicosadienoic acid + ATP + CoA  (cytosol)
   Genes: Acsl5

608. (No7)
   4.6296e-05 prot_Q91WC3 + pmet_MA-R00301 → 8,11-eicosadienoic acid + ATP + CoA  (cytosol)
   Genes: Acsl6

609. (No8)
   4.6296e-05 prot_Q5F2C3 + pmet_MA-R00301 → 8,11-eicosadienoic acid + ATP + CoA  (cytosol)
   Genes: Meikin

610. (No9)
   4.6296e-05 prot_O35488 + pmet_MA-R00301 → 8,11-eicosadienoic acid + ATP + CoA  (cytosol)
   Genes: Slc27a2

611. (arm)
   (5Z,8Z,11Z)-eicosatrienoyl-CoA + AMP + PPi → pmet_MA-R00305  (cytosol)
   Genes: Acsbg1 or Acsbg2 or Acsl1 or Acsl3 or Acsl4 or Acsl5 or Acsl6 or Meikin or Slc27a2

612. (No1)
   4.6296e-05 prot_Q99PU5 + pmet_MA-R00305 → ATP + CoA + mead acid  (cytosol)
   Genes: Acsbg1

613. (reversible) (arm)
   ATP + CoA + mead acid → pmet_MA-R00305_REV  (cytosol)
   Genes: Acsbg1 or Acsbg2 or Acsl1 or Acsl3 or Acsl4 or Acsl5 or Acsl6 or Meikin or Slc27a2

614. (reversible) (No1)
   4.6296e-05 prot_Q99PU5 + pmet_MA-R00305_REV → (5Z,8Z,11Z)-eicosatrienoyl-CoA + AMP + PPi  (cytosol)
   Genes: Acsbg1

615. (reversible) (No2)
   4.6296e-05 prot_Q2XU92 + pmet_MA-R00305_REV → (5Z,8Z,11Z)-eicosatrienoyl-CoA + AMP + PPi  (cytosol)
   Genes: Acsbg2

616. (reversible) (No3)
   4.6296e-05 prot_P41216 + pmet_MA-R00305_REV → (5Z,8Z,11Z)-eicosatrienoyl-CoA + AMP + PPi  (cytosol)
   Genes: Acsl1

617. (reversible) (No4)
   4.6296e-05 prot_Q9CZW4 + pmet_MA-R00305_REV → (5Z,8Z,11Z)-eicosatrienoyl-CoA + AMP + PPi  (cytosol)
   Genes: Acsl3

618. (reversible) (No5)
   4.6296e-05 prot_Q9QUJ7 + pmet_MA-R00305_REV → (5Z,8Z,11Z)-eicosatrienoyl-CoA + AMP + PPi  (cytosol)
   Genes: Acsl4

619. (reversible) (No6)
   4.6296e-05 prot_Q8JZR0 + pmet_MA-R00305_REV → (5Z,8Z,11Z)-eicosatrienoyl-CoA + AMP + PPi  (cytosol)
   Genes: Acsl5

620. (reversible) (No7)
   4.6296e-05 prot_Q91WC3 + pmet_MA-R00305_REV → (5Z,8Z,11Z)-eicosatrienoyl-CoA + AMP + PPi  (cytosol)
   Genes: Acsl6

621. (reversible) (No8)
   4.6296e-05 prot_Q5F2C3 + pmet_MA-R00305_REV → (5Z,8Z,11Z)-eicosatrienoyl-CoA + AMP + PPi  (cytosol)
   Genes: Meikin

622. (reversible) (No9)
   4.6296e-05 prot_O35488 + pmet_MA-R00305_REV → (5Z,8Z,11Z)-eicosatrienoyl-CoA + AMP + PPi  (cytosol)
   Genes: Slc27a2

623. (No2)
   4.6296e-05 prot_Q2XU92 + pmet_MA-R00305 → ATP + CoA + mead acid  (cytosol)
   Genes: Acsbg2

624. (No3)
   4.6296e-05 prot_P41216 + pmet_MA-R00305 → ATP + CoA + mead acid  (cytosol)
   Genes: Acsl1

625. (No4)
   4.6296e-05 prot_Q9CZW4 + pmet_MA-R00305 → ATP + CoA + mead acid  (cytosol)
   Genes: Acsl3

626. (No5)
   4.6296e-05 prot_Q9QUJ7 + pmet_MA-R00305 → ATP + CoA + mead acid  (cytosol)
   Genes: Acsl4

627. (No6)
   4.6296e-05 prot_Q8JZR0 + pmet_MA-R00305 → ATP + CoA + mead acid  (cytosol)
   Genes: Acsl5

628. (No7)
   4.6296e-05 prot_Q91WC3 + pmet_MA-R00305 → ATP + CoA + mead acid  (cytosol)
   Genes: Acsl6

629. (No8)
   4.6296e-05 prot_Q5F2C3 + pmet_MA-R00305 → ATP + CoA + mead acid  (cytosol)
   Genes: Meikin

630. (No9)
   4.6296e-05 prot_O35488 + pmet_MA-R00305 → ATP + CoA + mead acid  (cytosol)
   Genes: Slc27a2

631. (arm)
   AMP + heneicosanoyl-CoA + PPi → pmet_MA-R00309  (cytosol)
   Genes: Acsbg1 or Acsbg2 or Acsl1 or Acsl3 or Acsl4 or Acsl5 or Acsl6 or Meikin or Slc27a2

632. (No1)
   4.6296e-05 prot_Q99PU5 + pmet_MA-R00309 → ATP + CoA + henicosanoic acid  (cytosol)
   Genes: Acsbg1

633. (reversible) (arm)
   ATP + CoA + henicosanoic acid → pmet_MA-R00309_REV  (cytosol)
   Genes: Acsbg1 or Acsbg2 or Acsl1 or Acsl3 or Acsl4 or Acsl5 or Acsl6 or Meikin or Slc27a2

634. (reversible) (No1)
   4.6296e-05 prot_Q99PU5 + pmet_MA-R00309_REV → AMP + heneicosanoyl-CoA + PPi  (cytosol)
   Genes: Acsbg1

635. (reversible) (No2)
   4.6296e-05 prot_Q2XU92 + pmet_MA-R00309_REV → AMP + heneicosanoyl-CoA + PPi  (cytosol)
   Genes: Acsbg2

636. (reversible) (No3)
   4.6296e-05 prot_P41216 + pmet_MA-R00309_REV → AMP + heneicosanoyl-CoA + PPi  (cytosol)
   Genes: Acsl1

637. (reversible) (No4)
   4.6296e-05 prot_Q9CZW4 + pmet_MA-R00309_REV → AMP + heneicosanoyl-CoA + PPi  (cytosol)
   Genes: Acsl3

638. (reversible) (No5)
   4.6296e-05 prot_Q9QUJ7 + pmet_MA-R00309_REV → AMP + heneicosanoyl-CoA + PPi  (cytosol)
   Genes: Acsl4

639. (reversible) (No6)
   4.6296e-05 prot_Q8JZR0 + pmet_MA-R00309_REV → AMP + heneicosanoyl-CoA + PPi  (cytosol)
   Genes: Acsl5

640. (reversible) (No7)
   4.6296e-05 prot_Q91WC3 + pmet_MA-R00309_REV → AMP + heneicosanoyl-CoA + PPi  (cytosol)
   Genes: Acsl6

641. (reversible) (No8)
   4.6296e-05 prot_Q5F2C3 + pmet_MA-R00309_REV → AMP + heneicosanoyl-CoA + PPi  (cytosol)
   Genes: Meikin

642. (reversible) (No9)
   4.6296e-05 prot_O35488 + pmet_MA-R00309_REV → AMP + heneicosanoyl-CoA + PPi  (cytosol)
   Genes: Slc27a2

643. (No2)
   4.6296e-05 prot_Q2XU92 + pmet_MA-R00309 → ATP + CoA + henicosanoic acid  (cytosol)
   Genes: Acsbg2

644. (No3)
   4.6296e-05 prot_P41216 + pmet_MA-R00309 → ATP + CoA + henicosanoic acid  (cytosol)
   Genes: Acsl1

645. (No4)
   4.6296e-05 prot_Q9CZW4 + pmet_MA-R00309 → ATP + CoA + henicosanoic acid  (cytosol)
   Genes: Acsl3

646. (No5)
   4.6296e-05 prot_Q9QUJ7 + pmet_MA-R00309 → ATP + CoA + henicosanoic acid  (cytosol)
   Genes: Acsl4

647. (No6)
   4.6296e-05 prot_Q8JZR0 + pmet_MA-R00309 → ATP + CoA + henicosanoic acid  (cytosol)
   Genes: Acsl5

648. (No7)
   4.6296e-05 prot_Q91WC3 + pmet_MA-R00309 → ATP + CoA + henicosanoic acid  (cytosol)
   Genes: Acsl6

649. (No8)
   4.6296e-05 prot_Q5F2C3 + pmet_MA-R00309 → ATP + CoA + henicosanoic acid  (cytosol)
   Genes: Meikin

650. (No9)
   4.6296e-05 prot_O35488 + pmet_MA-R00309 → ATP + CoA + henicosanoic acid  (cytosol)
   Genes: Slc27a2

651. (arm)
   AMP + docosanoyl-CoA + PPi → pmet_MA-R00313  (cytosol)
   Genes: Acsbg1 or Acsbg2 or Acsl1 or Acsl3 or Acsl4 or Acsl5 or Acsl6 or Meikin or Slc27a2

652. (No1)
   4.6296e-05 prot_Q99PU5 + pmet_MA-R00313 → ATP + behenic acid + CoA  (cytosol)
   Genes: Acsbg1

653. (reversible) (arm)
   ATP + behenic acid + CoA → pmet_MA-R00313_REV  (cytosol)
   Genes: Acsbg1 or Acsbg2 or Acsl1 or Acsl3 or Acsl4 or Acsl5 or Acsl6 or Meikin or Slc27a2

654. (reversible) (No1)
   4.6296e-05 prot_Q99PU5 + pmet_MA-R00313_REV → AMP + docosanoyl-CoA + PPi  (cytosol)
   Genes: Acsbg1

655. (reversible) (No2)
   4.6296e-05 prot_Q2XU92 + pmet_MA-R00313_REV → AMP + docosanoyl-CoA + PPi  (cytosol)
   Genes: Acsbg2

656. (reversible) (No3)
   4.6296e-05 prot_P41216 + pmet_MA-R00313_REV → AMP + docosanoyl-CoA + PPi  (cytosol)
   Genes: Acsl1

657. (reversible) (No4)
   4.6296e-05 prot_Q9CZW4 + pmet_MA-R00313_REV → AMP + docosanoyl-CoA + PPi  (cytosol)
   Genes: Acsl3

658. (reversible) (No5)
   4.6296e-05 prot_Q9QUJ7 + pmet_MA-R00313_REV → AMP + docosanoyl-CoA + PPi  (cytosol)
   Genes: Acsl4

659. (reversible) (No6)
   4.6296e-05 prot_Q8JZR0 + pmet_MA-R00313_REV → AMP + docosanoyl-CoA + PPi  (cytosol)
   Genes: Acsl5

660. (reversible) (No7)
   4.6296e-05 prot_Q91WC3 + pmet_MA-R00313_REV → AMP + docosanoyl-CoA + PPi  (cytosol)
   Genes: Acsl6

661. (reversible) (No8)
   4.6296e-05 prot_Q5F2C3 + pmet_MA-R00313_REV → AMP + docosanoyl-CoA + PPi  (cytosol)
   Genes: Meikin

662. (reversible) (No9)
   4.6296e-05 prot_O35488 + pmet_MA-R00313_REV → AMP + docosanoyl-CoA + PPi  (cytosol)
   Genes: Slc27a2

663. (No2)
   4.6296e-05 prot_Q2XU92 + pmet_MA-R00313 → ATP + behenic acid + CoA  (cytosol)
   Genes: Acsbg2

664. (No3)
   4.6296e-05 prot_P41216 + pmet_MA-R00313 → ATP + behenic acid + CoA  (cytosol)
   Genes: Acsl1

665. (No4)
   4.6296e-05 prot_Q9CZW4 + pmet_MA-R00313 → ATP + behenic acid + CoA  (cytosol)
   Genes: Acsl3

666. (No5)
   4.6296e-05 prot_Q9QUJ7 + pmet_MA-R00313 → ATP + behenic acid + CoA  (cytosol)
   Genes: Acsl4

667. (No6)
   4.6296e-05 prot_Q8JZR0 + pmet_MA-R00313 → ATP + behenic acid + CoA  (cytosol)
   Genes: Acsl5

668. (No7)
   4.6296e-05 prot_Q91WC3 + pmet_MA-R00313 → ATP + behenic acid + CoA  (cytosol)
   Genes: Acsl6

669. (No8)
   4.6296e-05 prot_Q5F2C3 + pmet_MA-R00313 → ATP + behenic acid + CoA  (cytosol)
   Genes: Meikin

670. (No9)
   4.6296e-05 prot_O35488 + pmet_MA-R00313 → ATP + behenic acid + CoA  (cytosol)
   Genes: Slc27a2

671. (arm)
   (13Z)-docosenoyl-CoA + AMP + PPi → pmet_MA-R00319  (cytosol)
   Genes: Acsbg1 or Acsbg2 or Acsl1 or Acsl3 or Acsl4 or Acsl5 or Acsl6 or Meikin or Slc27a2

672. (No1)
   4.6296e-05 prot_Q99PU5 + pmet_MA-R00319 → ATP + cis-erucic acid + CoA  (cytosol)
   Genes: Acsbg1

673. (reversible) (arm)
   ATP + cis-erucic acid + CoA → pmet_MA-R00319_REV  (cytosol)
   Genes: Acsbg1 or Acsbg2 or Acsl1 or Acsl3 or Acsl4 or Acsl5 or Acsl6 or Meikin or Slc27a2

674. (reversible) (No1)
   4.6296e-05 prot_Q99PU5 + pmet_MA-R00319_REV → (13Z)-docosenoyl-CoA + AMP + PPi  (cytosol)
   Genes: Acsbg1

675. (reversible) (No2)
   4.6296e-05 prot_Q2XU92 + pmet_MA-R00319_REV → (13Z)-docosenoyl-CoA + AMP + PPi  (cytosol)
   Genes: Acsbg2

676. (reversible) (No3)
   4.6296e-05 prot_P41216 + pmet_MA-R00319_REV → (13Z)-docosenoyl-CoA + AMP + PPi  (cytosol)
   Genes: Acsl1

677. (reversible) (No4)
   4.6296e-05 prot_Q9CZW4 + pmet_MA-R00319_REV → (13Z)-docosenoyl-CoA + AMP + PPi  (cytosol)
   Genes: Acsl3

678. (reversible) (No5)
   4.6296e-05 prot_Q9QUJ7 + pmet_MA-R00319_REV → (13Z)-docosenoyl-CoA + AMP + PPi  (cytosol)
   Genes: Acsl4

679. (reversible) (No6)
   4.6296e-05 prot_Q8JZR0 + pmet_MA-R00319_REV → (13Z)-docosenoyl-CoA + AMP + PPi  (cytosol)
   Genes: Acsl5

680. (reversible) (No7)
   4.6296e-05 prot_Q91WC3 + pmet_MA-R00319_REV → (13Z)-docosenoyl-CoA + AMP + PPi  (cytosol)
   Genes: Acsl6

681. (reversible) (No8)
   4.6296e-05 prot_Q5F2C3 + pmet_MA-R00319_REV → (13Z)-docosenoyl-CoA + AMP + PPi  (cytosol)
   Genes: Meikin

682. (reversible) (No9)
   4.6296e-05 prot_O35488 + pmet_MA-R00319_REV → (13Z)-docosenoyl-CoA + AMP + PPi  (cytosol)
   Genes: Slc27a2

683. (No2)
   4.6296e-05 prot_Q2XU92 + pmet_MA-R00319 → ATP + cis-erucic acid + CoA  (cytosol)
   Genes: Acsbg2

684. (No3)
   4.6296e-05 prot_P41216 + pmet_MA-R00319 → ATP + cis-erucic acid + CoA  (cytosol)
   Genes: Acsl1

685. (No4)
   4.6296e-05 prot_Q9CZW4 + pmet_MA-R00319 → ATP + cis-erucic acid + CoA  (cytosol)
   Genes: Acsl3

686. (No5)
   4.6296e-05 prot_Q9QUJ7 + pmet_MA-R00319 → ATP + cis-erucic acid + CoA  (cytosol)
   Genes: Acsl4

687. (No6)
   4.6296e-05 prot_Q8JZR0 + pmet_MA-R00319 → ATP + cis-erucic acid + CoA  (cytosol)
   Genes: Acsl5

688. (No7)
   4.6296e-05 prot_Q91WC3 + pmet_MA-R00319 → ATP + cis-erucic acid + CoA  (cytosol)
   Genes: Acsl6

689. (No8)
   4.6296e-05 prot_Q5F2C3 + pmet_MA-R00319 → ATP + cis-erucic acid + CoA  (cytosol)
   Genes: Meikin

690. (No9)
   4.6296e-05 prot_O35488 + pmet_MA-R00319 → ATP + cis-erucic acid + CoA  (cytosol)
   Genes: Slc27a2

691. (arm)
   (11Z)-docosenoyl-CoA + AMP + PPi → pmet_MA-R00323  (cytosol)
   Genes: Acsbg1 or Acsbg2 or Acsl1 or Acsl3 or Acsl4 or Acsl5 or Acsl6 or Meikin or Slc27a2

692. (No1)
   4.6296e-05 prot_Q99PU5 + pmet_MA-R00323 → ATP + cis-cetoleic acid + CoA  (cytosol)
   Genes: Acsbg1

693. (reversible) (arm)
   ATP + cis-cetoleic acid + CoA → pmet_MA-R00323_REV  (cytosol)
   Genes: Acsbg1 or Acsbg2 or Acsl1 or Acsl3 or Acsl4 or Acsl5 or Acsl6 or Meikin or Slc27a2

694. (reversible) (No1)
   4.6296e-05 prot_Q99PU5 + pmet_MA-R00323_REV → (11Z)-docosenoyl-CoA + AMP + PPi  (cytosol)
   Genes: Acsbg1

695. (reversible) (No2)
   4.6296e-05 prot_Q2XU92 + pmet_MA-R00323_REV → (11Z)-docosenoyl-CoA + AMP + PPi  (cytosol)
   Genes: Acsbg2

696. (reversible) (No3)
   4.6296e-05 prot_P41216 + pmet_MA-R00323_REV → (11Z)-docosenoyl-CoA + AMP + PPi  (cytosol)
   Genes: Acsl1

697. (reversible) (No4)
   4.6296e-05 prot_Q9CZW4 + pmet_MA-R00323_REV → (11Z)-docosenoyl-CoA + AMP + PPi  (cytosol)
   Genes: Acsl3

698. (reversible) (No5)
   4.6296e-05 prot_Q9QUJ7 + pmet_MA-R00323_REV → (11Z)-docosenoyl-CoA + AMP + PPi  (cytosol)
   Genes: Acsl4

699. (reversible) (No6)
   4.6296e-05 prot_Q8JZR0 + pmet_MA-R00323_REV → (11Z)-docosenoyl-CoA + AMP + PPi  (cytosol)
   Genes: Acsl5

700. (reversible) (No7)
   4.6296e-05 prot_Q91WC3 + pmet_MA-R00323_REV → (11Z)-docosenoyl-CoA + AMP + PPi  (cytosol)
   Genes: Acsl6

701. (reversible) (No8)
   4.6296e-05 prot_Q5F2C3 + pmet_MA-R00323_REV → (11Z)-docosenoyl-CoA + AMP + PPi  (cytosol)
   Genes: Meikin

702. (reversible) (No9)
   4.6296e-05 prot_O35488 + pmet_MA-R00323_REV → (11Z)-docosenoyl-CoA + AMP + PPi  (cytosol)
   Genes: Slc27a2

703. (No2)
   4.6296e-05 prot_Q2XU92 + pmet_MA-R00323 → ATP + cis-cetoleic acid + CoA  (cytosol)
   Genes: Acsbg2

704. (No3)
   4.6296e-05 prot_P41216 + pmet_MA-R00323 → ATP + cis-cetoleic acid + CoA  (cytosol)
   Genes: Acsl1

705. (No4)
   4.6296e-05 prot_Q9CZW4 + pmet_MA-R00323 → ATP + cis-cetoleic acid + CoA  (cytosol)
   Genes: Acsl3

706. (No5)
   4.6296e-05 prot_Q9QUJ7 + pmet_MA-R00323 → ATP + cis-cetoleic acid + CoA  (cytosol)
   Genes: Acsl4

707. (No6)
   4.6296e-05 prot_Q8JZR0 + pmet_MA-R00323 → ATP + cis-cetoleic acid + CoA  (cytosol)
   Genes: Acsl5

708. (No7)
   4.6296e-05 prot_Q91WC3 + pmet_MA-R00323 → ATP + cis-cetoleic acid + CoA  (cytosol)
   Genes: Acsl6

709. (No8)
   4.6296e-05 prot_Q5F2C3 + pmet_MA-R00323 → ATP + cis-cetoleic acid + CoA  (cytosol)
   Genes: Meikin

710. (No9)
   4.6296e-05 prot_O35488 + pmet_MA-R00323 → ATP + cis-cetoleic acid + CoA  (cytosol)
   Genes: Slc27a2

711. (arm)
   AMP + PPi + tricosanoyl-CoA → pmet_MA-R00327  (cytosol)
   Genes: Acsbg1 or Acsbg2 or Acsl1 or Acsl3 or Acsl4 or Acsl5 or Acsl6 or Meikin or Slc27a2

712. (No1)
   4.6296e-05 prot_Q99PU5 + pmet_MA-R00327 → ATP + CoA + tricosanoic acid  (cytosol)
   Genes: Acsbg1

713. (reversible) (arm)
   ATP + CoA + tricosanoic acid → pmet_MA-R00327_REV  (cytosol)
   Genes: Acsbg1 or Acsbg2 or Acsl1 or Acsl3 or Acsl4 or Acsl5 or Acsl6 or Meikin or Slc27a2

714. (reversible) (No1)
   4.6296e-05 prot_Q99PU5 + pmet_MA-R00327_REV → AMP + PPi + tricosanoyl-CoA  (cytosol)
   Genes: Acsbg1

715. (reversible) (No2)
   4.6296e-05 prot_Q2XU92 + pmet_MA-R00327_REV → AMP + PPi + tricosanoyl-CoA  (cytosol)
   Genes: Acsbg2

716. (reversible) (No3)
   4.6296e-05 prot_P41216 + pmet_MA-R00327_REV → AMP + PPi + tricosanoyl-CoA  (cytosol)
   Genes: Acsl1

717. (reversible) (No4)
   4.6296e-05 prot_Q9CZW4 + pmet_MA-R00327_REV → AMP + PPi + tricosanoyl-CoA  (cytosol)
   Genes: Acsl3

718. (reversible) (No5)
   4.6296e-05 prot_Q9QUJ7 + pmet_MA-R00327_REV → AMP + PPi + tricosanoyl-CoA  (cytosol)
   Genes: Acsl4

719. (reversible) (No6)
   4.6296e-05 prot_Q8JZR0 + pmet_MA-R00327_REV → AMP + PPi + tricosanoyl-CoA  (cytosol)
   Genes: Acsl5

720. (reversible) (No7)
   4.6296e-05 prot_Q91WC3 + pmet_MA-R00327_REV → AMP + PPi + tricosanoyl-CoA  (cytosol)
   Genes: Acsl6

721. (reversible) (No8)
   4.6296e-05 prot_Q5F2C3 + pmet_MA-R00327_REV → AMP + PPi + tricosanoyl-CoA  (cytosol)
   Genes: Meikin

722. (reversible) (No9)
   4.6296e-05 prot_O35488 + pmet_MA-R00327_REV → AMP + PPi + tricosanoyl-CoA  (cytosol)
   Genes: Slc27a2

723. (No2)
   4.6296e-05 prot_Q2XU92 + pmet_MA-R00327 → ATP + CoA + tricosanoic acid  (cytosol)
   Genes: Acsbg2

724. (No3)
   4.6296e-05 prot_P41216 + pmet_MA-R00327 → ATP + CoA + tricosanoic acid  (cytosol)
   Genes: Acsl1

725. (No4)
   4.6296e-05 prot_Q9CZW4 + pmet_MA-R00327 → ATP + CoA + tricosanoic acid  (cytosol)
   Genes: Acsl3

726. (No5)
   4.6296e-05 prot_Q9QUJ7 + pmet_MA-R00327 → ATP + CoA + tricosanoic acid  (cytosol)
   Genes: Acsl4

727. (No6)
   4.6296e-05 prot_Q8JZR0 + pmet_MA-R00327 → ATP + CoA + tricosanoic acid  (cytosol)
   Genes: Acsl5

728. (No7)
   4.6296e-05 prot_Q91WC3 + pmet_MA-R00327 → ATP + CoA + tricosanoic acid  (cytosol)
   Genes: Acsl6

729. (No8)
   4.6296e-05 prot_Q5F2C3 + pmet_MA-R00327 → ATP + CoA + tricosanoic acid  (cytosol)
   Genes: Meikin

730. (No9)
   4.6296e-05 prot_O35488 + pmet_MA-R00327 → ATP + CoA + tricosanoic acid  (cytosol)
   Genes: Slc27a2

731. (arm)
   AMP + PPi + tetracosanoyl-CoA → pmet_MA-R00331  (cytosol)
   Genes: Acsbg1 or Acsbg2 or Acsl1 or Acsl3 or Acsl4 or Acsl5 or Acsl6 or Meikin or Slc27a2

732. (No1)
   4.6296e-05 prot_Q99PU5 + pmet_MA-R00331 → ATP + CoA + lignocerate  (cytosol)
   Genes: Acsbg1

733. (reversible) (arm)
   ATP + CoA + lignocerate → pmet_MA-R00331_REV  (cytosol)
   Genes: Acsbg1 or Acsbg2 or Acsl1 or Acsl3 or Acsl4 or Acsl5 or Acsl6 or Meikin or Slc27a2

734. (reversible) (No1)
   4.6296e-05 prot_Q99PU5 + pmet_MA-R00331_REV → AMP + PPi + tetracosanoyl-CoA  (cytosol)
   Genes: Acsbg1

735. (reversible) (No2)
   4.6296e-05 prot_Q2XU92 + pmet_MA-R00331_REV → AMP + PPi + tetracosanoyl-CoA  (cytosol)
   Genes: Acsbg2

736. (reversible) (No3)
   4.6296e-05 prot_P41216 + pmet_MA-R00331_REV → AMP + PPi + tetracosanoyl-CoA  (cytosol)
   Genes: Acsl1

737. (reversible) (No4)
   4.6296e-05 prot_Q9CZW4 + pmet_MA-R00331_REV → AMP + PPi + tetracosanoyl-CoA  (cytosol)
   Genes: Acsl3

738. (reversible) (No5)
   4.6296e-05 prot_Q9QUJ7 + pmet_MA-R00331_REV → AMP + PPi + tetracosanoyl-CoA  (cytosol)
   Genes: Acsl4

739. (reversible) (No6)
   4.6296e-05 prot_Q8JZR0 + pmet_MA-R00331_REV → AMP + PPi + tetracosanoyl-CoA  (cytosol)
   Genes: Acsl5

740. (reversible) (No7)
   4.6296e-05 prot_Q91WC3 + pmet_MA-R00331_REV → AMP + PPi + tetracosanoyl-CoA  (cytosol)
   Genes: Acsl6

741. (reversible) (No8)
   4.6296e-05 prot_Q5F2C3 + pmet_MA-R00331_REV → AMP + PPi + tetracosanoyl-CoA  (cytosol)
   Genes: Meikin

742. (reversible) (No9)
   4.6296e-05 prot_O35488 + pmet_MA-R00331_REV → AMP + PPi + tetracosanoyl-CoA  (cytosol)
   Genes: Slc27a2

743. (No2)
   4.6296e-05 prot_Q2XU92 + pmet_MA-R00331 → ATP + CoA + lignocerate  (cytosol)
   Genes: Acsbg2

744. (No3)
   4.6296e-05 prot_P41216 + pmet_MA-R00331 → ATP + CoA + lignocerate  (cytosol)
   Genes: Acsl1

745. (No4)
   4.6296e-05 prot_Q9CZW4 + pmet_MA-R00331 → ATP + CoA + lignocerate  (cytosol)
   Genes: Acsl3

746. (No5)
   4.6296e-05 prot_Q9QUJ7 + pmet_MA-R00331 → ATP + CoA + lignocerate  (cytosol)
   Genes: Acsl4

747. (No6)
   4.6296e-05 prot_Q8JZR0 + pmet_MA-R00331 → ATP + CoA + lignocerate  (cytosol)
   Genes: Acsl5

748. (No7)
   4.6296e-05 prot_Q91WC3 + pmet_MA-R00331 → ATP + CoA + lignocerate  (cytosol)
   Genes: Acsl6

749. (No8)
   4.6296e-05 prot_Q5F2C3 + pmet_MA-R00331 → ATP + CoA + lignocerate  (cytosol)
   Genes: Meikin

750. (No9)
   4.6296e-05 prot_O35488 + pmet_MA-R00331 → ATP + CoA + lignocerate  (cytosol)
   Genes: Slc27a2

751. (arm)
   (15Z)-tetracosenoyl-CoA + AMP + PPi → pmet_MA-R00337  (cytosol)
   Genes: Acsbg1 or Acsbg2 or Acsl1 or Acsl3 or Acsl4 or Acsl5 or Acsl6 or Meikin or Slc27a2

752. (No1)
   4.6296e-05 prot_Q99PU5 + pmet_MA-R00337 → ATP + CoA + nervonic acid  (cytosol)
   Genes: Acsbg1

753. (reversible) (arm)
   ATP + CoA + nervonic acid → pmet_MA-R00337_REV  (cytosol)
   Genes: Acsbg1 or Acsbg2 or Acsl1 or Acsl3 or Acsl4 or Acsl5 or Acsl6 or Meikin or Slc27a2

754. (reversible) (No1)
   4.6296e-05 prot_Q99PU5 + pmet_MA-R00337_REV → (15Z)-tetracosenoyl-CoA + AMP + PPi  (cytosol)
   Genes: Acsbg1

755. (reversible) (No2)
   4.6296e-05 prot_Q2XU92 + pmet_MA-R00337_REV → (15Z)-tetracosenoyl-CoA + AMP + PPi  (cytosol)
   Genes: Acsbg2

756. (reversible) (No3)
   4.6296e-05 prot_P41216 + pmet_MA-R00337_REV → (15Z)-tetracosenoyl-CoA + AMP + PPi  (cytosol)
   Genes: Acsl1

757. (reversible) (No4)
   4.6296e-05 prot_Q9CZW4 + pmet_MA-R00337_REV → (15Z)-tetracosenoyl-CoA + AMP + PPi  (cytosol)
   Genes: Acsl3

758. (reversible) (No5)
   4.6296e-05 prot_Q9QUJ7 + pmet_MA-R00337_REV → (15Z)-tetracosenoyl-CoA + AMP + PPi  (cytosol)
   Genes: Acsl4

759. (reversible) (No6)
   4.6296e-05 prot_Q8JZR0 + pmet_MA-R00337_REV → (15Z)-tetracosenoyl-CoA + AMP + PPi  (cytosol)
   Genes: Acsl5

760. (reversible) (No7)
   4.6296e-05 prot_Q91WC3 + pmet_MA-R00337_REV → (15Z)-tetracosenoyl-CoA + AMP + PPi  (cytosol)
   Genes: Acsl6

761. (reversible) (No8)
   4.6296e-05 prot_Q5F2C3 + pmet_MA-R00337_REV → (15Z)-tetracosenoyl-CoA + AMP + PPi  (cytosol)
   Genes: Meikin

762. (reversible) (No9)
   4.6296e-05 prot_O35488 + pmet_MA-R00337_REV → (15Z)-tetracosenoyl-CoA + AMP + PPi  (cytosol)
   Genes: Slc27a2

763. (No2)
   4.6296e-05 prot_Q2XU92 + pmet_MA-R00337 → ATP + CoA + nervonic acid  (cytosol)
   Genes: Acsbg2

764. (No3)
   4.6296e-05 prot_P41216 + pmet_MA-R00337 → ATP + CoA + nervonic acid  (cytosol)
   Genes: Acsl1

765. (No4)
   4.6296e-05 prot_Q9CZW4 + pmet_MA-R00337 → ATP + CoA + nervonic acid  (cytosol)
   Genes: Acsl3

766. (No5)
   4.6296e-05 prot_Q9QUJ7 + pmet_MA-R00337 → ATP + CoA + nervonic acid  (cytosol)
   Genes: Acsl4

767. (No6)
   4.6296e-05 prot_Q8JZR0 + pmet_MA-R00337 → ATP + CoA + nervonic acid  (cytosol)
   Genes: Acsl5

768. (No7)
   4.6296e-05 prot_Q91WC3 + pmet_MA-R00337 → ATP + CoA + nervonic acid  (cytosol)
   Genes: Acsl6

769. (No8)
   4.6296e-05 prot_Q5F2C3 + pmet_MA-R00337 → ATP + CoA + nervonic acid  (cytosol)
   Genes: Meikin

770. (No9)
   4.6296e-05 prot_O35488 + pmet_MA-R00337 → ATP + CoA + nervonic acid  (cytosol)
   Genes: Slc27a2

771. (arm)
   AMP + hexacosanoyl-CoA + PPi → pmet_MA-R00341  (cytosol)
   Genes: Acsbg1 or Acsbg2 or Acsl1 or Acsl3 or Acsl4 or Acsl5 or Acsl6 or Meikin or Slc27a2

772. (No1)
   4.6296e-05 prot_Q99PU5 + pmet_MA-R00341 → ATP + cerotic acid + CoA  (cytosol)
   Genes: Acsbg1

773. (reversible) (arm)
   ATP + cerotic acid + CoA → pmet_MA-R00341_REV  (cytosol)
   Genes: Acsbg1 or Acsbg2 or Acsl1 or Acsl3 or Acsl4 or Acsl5 or Acsl6 or Meikin or Slc27a2

774. (reversible) (No1)
   4.6296e-05 prot_Q99PU5 + pmet_MA-R00341_REV → AMP + hexacosanoyl-CoA + PPi  (cytosol)
   Genes: Acsbg1

775. (reversible) (No2)
   4.6296e-05 prot_Q2XU92 + pmet_MA-R00341_REV → AMP + hexacosanoyl-CoA + PPi  (cytosol)
   Genes: Acsbg2

776. (reversible) (No3)
   4.6296e-05 prot_P41216 + pmet_MA-R00341_REV → AMP + hexacosanoyl-CoA + PPi  (cytosol)
   Genes: Acsl1

777. (reversible) (No4)
   4.6296e-05 prot_Q9CZW4 + pmet_MA-R00341_REV → AMP + hexacosanoyl-CoA + PPi  (cytosol)
   Genes: Acsl3

778. (reversible) (No5)
   4.6296e-05 prot_Q9QUJ7 + pmet_MA-R00341_REV → AMP + hexacosanoyl-CoA + PPi  (cytosol)
   Genes: Acsl4

779. (reversible) (No6)
   4.6296e-05 prot_Q8JZR0 + pmet_MA-R00341_REV → AMP + hexacosanoyl-CoA + PPi  (cytosol)
   Genes: Acsl5

780. (reversible) (No7)
   4.6296e-05 prot_Q91WC3 + pmet_MA-R00341_REV → AMP + hexacosanoyl-CoA + PPi  (cytosol)
   Genes: Acsl6

781. (reversible) (No8)
   4.6296e-05 prot_Q5F2C3 + pmet_MA-R00341_REV → AMP + hexacosanoyl-CoA + PPi  (cytosol)
   Genes: Meikin

782. (reversible) (No9)
   4.6296e-05 prot_O35488 + pmet_MA-R00341_REV → AMP + hexacosanoyl-CoA + PPi  (cytosol)
   Genes: Slc27a2

783. (No2)
   4.6296e-05 prot_Q2XU92 + pmet_MA-R00341 → ATP + cerotic acid + CoA  (cytosol)
   Genes: Acsbg2

784. (No3)
   4.6296e-05 prot_P41216 + pmet_MA-R00341 → ATP + cerotic acid + CoA  (cytosol)
   Genes: Acsl1

785. (No4)
   4.6296e-05 prot_Q9CZW4 + pmet_MA-R00341 → ATP + cerotic acid + CoA  (cytosol)
   Genes: Acsl3

786. (No5)
   4.6296e-05 prot_Q9QUJ7 + pmet_MA-R00341 → ATP + cerotic acid + CoA  (cytosol)
   Genes: Acsl4

787. (No6)
   4.6296e-05 prot_Q8JZR0 + pmet_MA-R00341 → ATP + cerotic acid + CoA  (cytosol)
   Genes: Acsl5